# Metabolic pathways - Chitinophaga pendula (part 2 of 7)
KEGG pathway chf01100
Organism: Chitinophaga pendula (Prokaryotes > Bacteria > Bacteroidota > Chitinophaga)
The steps and any description are KEGG's general ones. This genome's genes are matched to them by orthology.
Only part of this genome's gene assignments is listed here.

C5 isoprenoid biosynthesis, non-mevalonate pathway (module M00096, complete in this genome):
2. 1-Deoxy-D-xylulose 5-phosphate <=> 2-C-Methyl-D-erythritol 4-phosphate. 2-C-Methyl-D-erythritol 4-phosphate + NADP+ <=> 1-Deoxy-D-xylulose 5-phosphate + NADPH + H+ (R05688, EC 1.1.1.267). Catalysed by 1-deoxy-D-xylulose-5-phosphate reductoisomerase: KTO58_16440.
3. 2-C-Methyl-D-erythritol 4-phosphate <=> 4-(Cytidine 5'-diphospho)-2-C-methyl-D-erythritol. 2-C-Methyl-D-erythritol 4-phosphate + CTP <=> 4-(Cytidine 5'-diphospho)-2-C-methyl-D-erythritol + Diphosphate (R05633, EC 2.7.7.60). Catalysed by 2-C-methyl-D-erythritol 4-phosphate cytidylyltransferase: KTO58_19405.
4. 4-(Cytidine 5'-diphospho)-2-C-methyl-D-erythritol <=> 2-Phospho-4-(cytidine 5'-diphospho)-2-C-methyl-D-erythritol. 4-(Cytidine 5'-diphospho)-2-C-methyl-D-erythritol + ATP <=> 2-Phospho-4-(cytidine 5'-diphospho)-2-C-methyl-D-erythritol + ADP (R05634, EC 2.7.1.148). Catalysed by 4-diphosphocytidyl-2-C-methyl-D-erythritol kinase: KTO58_09090.
5. 2-Phospho-4-(cytidine 5'-diphospho)-2-C-methyl-D-erythritol <=> 2-C-Methyl-D-erythritol 2,4-cyclodiphosphate. 2-Phospho-4-(cytidine 5'-diphospho)-2-C-methyl-D-erythritol <=> 2-C-Methyl-D-erythritol 2,4-cyclodiphosphate + CMP (R05637, EC 4.6.1.12). Catalysed by 2-C-methyl-D-erythritol 2,4-cyclodiphosphate synthase: ispF (KTO58_21525).
6. 2-C-Methyl-D-erythritol 2,4-cyclodiphosphate <=> 1-Hydroxy-2-methyl-2-butenyl 4-diphosphate. 2-C-Methyl-D-erythritol 2,4-cyclodiphosphate + 2 Reduced ferredoxin <=> 1-Hydroxy-2-methyl-2-butenyl 4-diphosphate + H2O + 2 Oxidized ferredoxin (R08689, EC 1.17.7.1). Catalysed by (E)-4-hydroxy-3-methylbut-2-enyl-diphosphate synthase: ispG (KTO58_22980). Alternatively: 1-Hydroxy-2-methyl-2-butenyl 4-diphosphate + H2O + Oxidized flavodoxin <=> 2-C-Methyl-D-erythritol 2,4-cyclodiphosphate + Reduced flavodoxin (R10859, EC 1.17.7.3). Catalysed by (E)-4-hydroxy-3-methylbut-2-enyl-diphosphate synthase: ispG.
7. 1-Hydroxy-2-methyl-2-butenyl 4-diphosphate <=> Isopentenyl diphosphate. 1-Hydroxy-2-methyl-2-butenyl 4-diphosphate + 2 Reduced ferredoxin + 2 H+ <=> Isopentenyl diphosphate + 2 Oxidized ferredoxin + H2O (R05884, EC 1.17.7.4). Catalysed by 4-hydroxy-3-methylbut-2-en-1-yl diphosphate reductase: KTO58_01515.
8. Isopentenyl diphosphate <=> Dimethylallyl diphosphate (R01123, EC 5.3.3.2). Catalysed by isopentenyl-diphosphate Delta-isomerase: idi (KTO58_12615).

Lysine biosynthesis, DAP aminotransferase pathway, aspartate => lysine (module M00527, complete in this genome):
1. L-Aspartate <=> 4-Phospho-L-aspartate. ATP + L-Aspartate <=> ADP + 4-Phospho-L-aspartate (R00480, EC 2.7.2.4). Catalysed by aspartate kinase: KTO58_00810, KTO58_06270, KTO58_15510; bifunctional aspartokinase / homoserine dehydrogenase 1: thrA (KTO58_06150).
2. 4-Phospho-L-aspartate <=> L-Aspartate 4-semialdehyde. L-Aspartate 4-semialdehyde + Orthophosphate + NADP+ <=> 4-Phospho-L-aspartate + NADPH + H+ (R02291, EC 1.2.1.11). Catalysed by aspartate-semialdehyde dehydrogenase: KTO58_25060.
3. L-Aspartate 4-semialdehyde <=> (2S,4S)-4-Hydroxy-2,3,4,5-tetrahydrodipicolinate. L-Aspartate 4-semialdehyde + Pyruvate <=> (2S,4S)-4-Hydroxy-2,3,4,5-tetrahydrodipicolinate + H2O (R10147, EC 4.3.3.7). Catalysed by 4-hydroxy-tetrahydrodipicolinate synthase: dapA (KTO58_01470), KTO58_05205.
4. (2S,4S)-4-Hydroxy-2,3,4,5-tetrahydrodipicolinate <=> 2,3,4,5-Tetrahydrodipicolinate. 2,3,4,5-Tetrahydrodipicolinate + NAD+ + H2O <=> (2S,4S)-4-Hydroxy-2,3,4,5-tetrahydrodipicolinate + NADH + H+ (R04198, EC 1.17.1.8). Catalysed by 4-hydroxy-tetrahydrodipicolinate reductase: dapB (KTO58_16685). Alternatively: 2,3,4,5-Tetrahydrodipicolinate + NADP+ + H2O <=> (2S,4S)-4-Hydroxy-2,3,4,5-tetrahydrodipicolinate + NADPH + H+ (R04199, EC 1.17.1.8). Catalysed by 4-hydroxy-tetrahydrodipicolinate reductase: dapB.
5. 2,3,4,5-Tetrahydrodipicolinate <=> LL-2,6-Diaminoheptanedioate. LL-2,6-Diaminoheptanedioate + 2-Oxoglutarate <=> 2,3,4,5-Tetrahydrodipicolinate + L-Glutamate + H2O (R07613, EC 2.6.1.83). Catalysed by LL-diaminopimelate aminotransferase: KTO58_17330.
6. LL-2,6-Diaminoheptanedioate <=> meso-2,6-Diaminoheptanedioate (R02735, EC 5.1.1.7). Catalysed by diaminopimelate epimerase: dapF (KTO58_12345).
7. meso-2,6-Diaminoheptanedioate <=> L-Lysine. meso-2,6-Diaminoheptanedioate <=> L-Lysine + CO2 (R00451, EC 4.1.1.20). Catalysed by diaminopimelate decarboxylase: lysA (KTO58_20595).

Deoxyribonucleotide biosynthesis, ADP/GDP/CDP/UDP => dATP/dGTP/dCTP/dUTP (module M00053, complete in this genome):
1. ADP <=> dADP. dADP + Thioredoxin disulfide + H2O <=> Thioredoxin + ADP (R02017, EC 1.17.4.1). Catalysed by ribonucleoside-diphosphate reductase alpha chain: KTO58_17005, KTO58_26010; ribonucleoside-diphosphate reductase beta chain: KTO58_17000.
2. dADP <=> dATP. ATP + dADP <=> ADP + dATP (R01137, EC 2.7.4.6). Catalysed by nucleoside-diphosphate kinase: KTO58_10280.
3. New starting compound: GDP <=> dGDP. dGDP + Thioredoxin disulfide + H2O <=> GDP + Thioredoxin (R02019, EC 1.17.4.1). Catalysed by ribonucleoside-diphosphate reductase alpha chain: KTO58_17005, KTO58_26010; ribonucleoside-diphosphate reductase beta chain: KTO58_17000.
4. dGDP <=> dGTP. ATP + dGDP <=> ADP + dGTP (R01857, EC 2.7.4.6). Catalysed by nucleoside-diphosphate kinase: KTO58_10280.
5. New starting compound: CDP <=> dCDP. dCDP + Thioredoxin disulfide + H2O <=> Thioredoxin + CDP (R02024, EC 1.17.4.1). Catalysed by ribonucleoside-diphosphate reductase alpha chain: KTO58_17005, KTO58_26010; ribonucleoside-diphosphate reductase beta chain: KTO58_17000.
6. dCDP <=> dCTP. ATP + dCDP <=> ADP + dCTP (R02326, EC 2.7.4.6). Catalysed by nucleoside-diphosphate kinase: KTO58_10280.
7. New starting compound: UDP <=> dUDP. dUDP + Thioredoxin disulfide + H2O <=> Thioredoxin + UDP (R02018, EC 1.17.4.1). Catalysed by ribonucleoside-diphosphate reductase alpha chain: KTO58_17005, KTO58_26010; ribonucleoside-diphosphate reductase beta chain: KTO58_17000.
8. dUDP <=> dUTP. ATP + dUDP <=> ADP + dUTP (R02331, EC 2.7.4.6). Catalysed by nucleoside-diphosphate kinase: KTO58_10280.

Gluconeogenesis, oxaloacetate => fructose-6P (module M00003, complete in this genome):
1. Oxaloacetate <=> Phosphoenolpyruvate. ATP + Oxaloacetate <=> ADP + Phosphoenolpyruvate + CO2 (R00341, EC 4.1.1.49). Catalysed by phosphoenolpyruvate carboxykinase (ATP): pckA (KTO58_00375).
2. Phosphoenolpyruvate <=> 2-Phospho-D-glycerate. Reaction R00658 (eno), as in step 9 of module M00001.
3. 2-Phospho-D-glycerate <=> 3-Phospho-D-glycerate. Reaction R01518 (gpmI), as in step 8 of module M00001.
4. 3-Phospho-D-glycerate <=> 3-Phospho-D-glyceroyl phosphate. Reaction R01512 (KTO58_20660), as in step 7 of module M00001.
5. 3-Phospho-D-glyceroyl phosphate <=> D-Glyceraldehyde 3-phosphate. Reaction R01061 (gap), as in step 6 of module M00001.
6. D-Glyceraldehyde 3-phosphate <=> Glycerone phosphate. Reaction R01015 (tpiA), as in step 5 of module M00001.
7. Glycerone phosphate + D-Glyceraldehyde 3-phosphate <=> D-Fructose 1,6-bisphosphate. Reaction R01068 (fbaA, KTO58_15655), as in step 4 of module M00001.
8. D-Fructose 1,6-bisphosphate <=> D-Fructose 6-phosphate. D-Fructose 1,6-bisphosphate + H2O <=> D-Fructose 6-phosphate + Orthophosphate (R00762, EC 3.1.3.11). Catalysed by fructose-1,6-bisphosphatase I: fbp (KTO58_06275).

Tryptophan biosynthesis, chorismate => tryptophan (module M00023, complete in this genome):
1. Chorismate <=> Anthranilate. Chorismate + Ammonia <=> Anthranilate + Pyruvate + H2O (R00985, EC 4.1.3.27). Catalysed by anthranilate synthase component I: KTO58_17955; anthranilate synthase component II: KTO58_17950. Alternatively: Chorismate + L-Glutamine <=> Anthranilate + Pyruvate + L-Glutamate (R00986, EC 4.1.3.27). Catalysed by anthranilate synthase component I: KTO58_17955; anthranilate synthase component II: KTO58_17950.
2. Anthranilate <=> N-(5-Phospho-D-ribosyl)anthranilate. N-(5-Phospho-D-ribosyl)anthranilate + Diphosphate <=> Anthranilate + 5-Phospho-alpha-D-ribose 1-diphosphate (R01073, EC 2.4.2.18). Catalysed by anthranilate phosphoribosyltransferase: trpD (KTO58_17945).
3. N-(5-Phospho-D-ribosyl)anthranilate <=> 1-(2-Carboxyphenylamino)-1-deoxy-D-ribulose 5-phosphate (R03509, EC 5.3.1.24). Catalysed by phosphoribosylanthranilate isomerase: KTO58_17935.
4. 1-(2-Carboxyphenylamino)-1-deoxy-D-ribulose 5-phosphate <=> Indoleglycerol phosphate. 1-(2-Carboxyphenylamino)-1-deoxy-D-ribulose 5-phosphate <=> Indoleglycerol phosphate + CO2 + H2O (R03508, EC 4.1.1.48). Catalysed by indole-3-glycerol phosphate synthase: trpC (KTO58_17940).
5. Indoleglycerol phosphate <=> L-Tryptophan. L-Serine + Indoleglycerol phosphate <=> L-Tryptophan + D-Glyceraldehyde 3-phosphate + H2O (R02722, EC 4.2.1.20). Catalysed by tryptophan synthase alpha chain: trpA (KTO58_17925); tryptophan synthase beta chain: trpB (KTO58_17930).

Glyoxylate cycle (module M00012, complete in this genome):
1. Acetyl-CoA + Oxaloacetate <=> Citrate. Reaction R00351 (KTO58_00465), as in step 1 of module M00009.
2. Citrate <=> cis-Aconitate. Reaction R01325 (KTO58_16755), as in step 2 of module M00009.
3. cis-Aconitate <=> Isocitrate. Reaction R01900 (KTO58_16755), as in step 2 of module M00009.
4. Isocitrate <=> Glyoxylate. Isocitrate <=> Succinate + Glyoxylate (R00479, EC 4.1.3.1). Catalysed by isocitrate/methylisocitrate lyase: aceA (KTO58_13420).
5. Acetyl-CoA + Glyoxylate <=> (S)-Malate. (S)-Malate + CoA <=> Acetyl-CoA + H2O + Glyoxylate (R00472, EC 2.3.3.9). Catalysed by malate synthase: aceB (KTO58_13415).
6. (S)-Malate <=> Oxaloacetate. Reaction R00342 (mdh), as in step 10 of module M00009.

Threonine biosynthesis, aspartate => homoserine => threonine (module M00018, complete in this genome):
1. L-Aspartate <=> 4-Phospho-L-aspartate. Reaction R00480 (KTO58_00810, KTO58_06270, KTO58_15510, thrA), as in step 1 of module M00527.
2. 4-Phospho-L-aspartate <=> L-Aspartate 4-semialdehyde. Reaction R02291 (KTO58_25060), as in step 2 of module M00527.
3. L-Aspartate 4-semialdehyde <=> L-Homoserine. L-Homoserine + NAD+ <=> L-Aspartate 4-semialdehyde + NADH + H+ (R01773, EC 1.1.1.3). Catalysed by homoserine dehydrogenase: KTO58_17130; bifunctional aspartokinase / homoserine dehydrogenase 1: thrA. Alternatively: L-Homoserine + NADP+ <=> L-Aspartate 4-semialdehyde + NADPH + H+ (R01775, EC 1.1.1.3). Catalysed by homoserine dehydrogenase: KTO58_17130; bifunctional aspartokinase / homoserine dehydrogenase 1: thrA.
4. L-Homoserine <=> O-Phospho-L-homoserine. ATP + L-Homoserine <=> ADP + O-Phospho-L-homoserine (R01771, EC 2.7.1.39). Catalysed by homoserine kinase: KTO58_06145.
5. O-Phospho-L-homoserine <=> L-Threonine. O-Phospho-L-homoserine + H2O <=> L-Threonine + Orthophosphate (R01466, EC 4.2.3.1). Catalysed by threonine synthase: thrC (KTO58_06140).

Trehalose biosynthesis, D-glucose-1P => trehalose (module M00565, complete in this genome):
1. D-Glucose 1-phosphate <=> ADP-glucose. ATP + D-Glucose 1-phosphate <=> Diphosphate + ADP-glucose (R00948, EC 2.7.7.27). Catalysed by glucose-1-phosphate adenylyltransferase: KTO58_12510.
2. ADP-glucose <=> Amylose. ADP-glucose + Amylose <=> ADP + Amylose (R02421, EC 2.4.1.21). Catalysed by starch synthase: KTO58_08465, KTO58_12515.
3. Amylose <=> Starch (R02110, EC 2.4.1.18). Catalysed by 1,4-alpha-glucan branching enzyme: glgB (KTO58_06520).
4. Starch <=> Maltodextrin. Starch + n H2O <=> (n+1) Maltodextrin (R11261, EC 3.2.1.68). Catalysed by isoamylase: glgX (KTO58_06930).
5. Maltodextrin <=> 1-alpha-D-[(1->4)-alpha-D-Glucosyl](n-1)-alpha-D-glucopyranoside (R01824, EC 5.4.99.15). Catalysed by (1->4)-alpha-D-glucan 1-alpha-D-glucosylmutase: treY (KTO58_06925).
6. 1-alpha-D-[(1->4)-alpha-D-Glucosyl](n-1)-alpha-D-glucopyranoside <=> alpha,alpha-Trehalose. 1-alpha-D-[(1->4)-alpha-D-Glucosyl](n-1)-alpha-D-glucopyranoside + H2O <=> alpha,alpha-Trehalose + Maltodextrin (R11256, EC 3.2.1.141). Catalysed by maltooligosyltrehalose trehalohydrolase: treZ (KTO58_06920).

Guanine ribonucleotide biosynthesis, IMP => GDP,GTP (module M00050, complete in this genome):
1. IMP <=> Xanthosine 5'-phosphate. IMP + NAD+ + H2O <=> Xanthosine 5'-phosphate + NADH + H+ (R01130, EC 1.1.1.205). Catalysed by IMP dehydrogenase: guaB (KTO58_00345).
2. Xanthosine 5'-phosphate <=> GMP. ATP + Xanthosine 5'-phosphate + Ammonia <=> AMP + Diphosphate + GMP (R01230, EC 6.3.5.2). Catalysed by GMP synthase (glutamine-hydrolysing): guaA (KTO58_00920). Alternatively: ATP + Xanthosine 5'-phosphate + L-Glutamine + H2O <=> AMP + Diphosphate + GMP + L-Glutamate (R01231, EC 6.3.5.2). Catalysed by GMP synthase (glutamine-hydrolysing): guaA.
3. GMP <=> GDP. ATP + GMP <=> ADP + GDP (R00332, EC 2.7.4.8). Catalysed by guanylate kinase: gmk (KTO58_22465).
4. GDP <=> GTP. ATP + GDP <=> ADP + GTP (R00330, EC 2.7.4.6). Catalysed by nucleoside-diphosphate kinase: KTO58_10280.

Pyrimidine ribonucleotide biosynthesis, UMP => UDP/UTP,CDP/CTP (module M00052, complete in this genome):
1. UMP <=> UDP. ATP + UMP <=> ADP + UDP (R00158, EC 2.7.4.22). Catalysed by uridylate kinase: pyrH (KTO58_23100).
2. UDP <=> UTP. ATP + UDP <=> ADP + UTP (R00156, EC 2.7.4.6). Catalysed by nucleoside-diphosphate kinase: KTO58_10280.
3. UTP <=> CTP. ATP + UTP + Ammonia <=> ADP + Orthophosphate + CTP (R00571, EC 6.3.4.2). Catalysed by CTP synthase: KTO58_01590. Alternatively: ATP + UTP + L-Glutamine + H2O <=> ADP + Orthophosphate + CTP + L-Glutamate (R00573, EC 6.3.4.2). Catalysed by CTP synthase: KTO58_01590.
4. CTP <=> CDP. ATP + CDP <=> ADP + CTP (R00570, EC 2.7.4.6). Catalysed by nucleoside-diphosphate kinase: KTO58_10280.

NAD biosynthesis, aspartate => quinolinate => NAD (module M00115, complete in this genome):
1. L-Aspartate <=> Iminoaspartate. L-Aspartate + Oxygen <=> Iminoaspartate + Hydrogen peroxide (R00481, EC 1.4.3.16). Catalysed by L-aspartate oxidase: nadB (KTO58_22715).
2. Iminoaspartate <=> Quinolinate. Quinolinate + 2 H2O + Orthophosphate <=> Iminoaspartate + Glycerone phosphate (R04292, EC 2.5.1.72). Catalysed by quinolinate synthase: nadA (KTO58_23950).
3. Quinolinate <=> Nicotinate D-ribonucleotide. Nicotinate D-ribonucleotide + Diphosphate + CO2 <=> Quinolinate + 5-Phospho-alpha-D-ribose 1-diphosphate (R03348, EC 2.4.2.19). Catalysed by nicotinate-nucleotide pyrophosphorylase (carboxylating): nadC (KTO58_25475).
4. Nicotinate D-ribonucleotide <=> Deamino-NAD+. ATP + Nicotinate D-ribonucleotide <=> Diphosphate + Deamino-NAD+ (R03005, EC 2.7.7.18). Catalysed by nicotinate-nucleotide adenylyltransferase: KTO58_23705.
5. Deamino-NAD+ <=> NAD+. ATP + Deamino-NAD+ + L-Glutamine + H2O <=> AMP + Diphosphate + NAD+ + L-Glutamate (R00257, EC 6.3.5.1). Catalysed by NAD+ synthase (glutamine-hydrolysing): KTO58_26230, KTO58_28080.

Pantothenate biosynthesis, valine/L-aspartate => pantothenate (module M00119, complete in this genome):
1. L-Valine <=> 3-Methyl-2-oxobutanoic acid. Reaction R01214 (KTO58_17435, KTO58_18730), as in step 5 of module M00019.
2. 3-Methyl-2-oxobutanoic acid <=> 2-Dehydropantoate. 5,10-Methylenetetrahydrofolate + 3-Methyl-2-oxobutanoic acid + H2O <=> Tetrahydrofolate + 2-Dehydropantoate (R01226, EC 2.1.2.11). Catalysed by 3-methyl-2-oxobutanoate hydroxymethyltransferase: panB (KTO58_08435).
3. 2-Dehydropantoate <=> (R)-Pantoate. (R)-Pantoate + NADP+ <=> 2-Dehydropantoate + NADPH + H+ (R02472, EC 1.1.1.169). Catalysed by 2-dehydropantoate 2-reductase: KTO58_06735.
4. New starting compound: L-Aspartate <=> beta-Alanine. L-Aspartate <=> beta-Alanine + CO2 (R00489, EC 4.1.1.11). Catalysed by aspartate 1-decarboxylase: KTO58_08455.
5. (R)-Pantoate + beta-Alanine <=> Pantothenate. ATP + (R)-Pantoate + beta-Alanine <=> AMP + Diphosphate + Pantothenate (R02473, EC 6.3.2.1). Catalysed by pantoate--beta-alanine ligase: panC (KTO58_08460).

Coenzyme A biosynthesis, pantothenate => CoA (module M00120, complete in this genome):
1. Pantothenate <=> D-4'-Phosphopantothenate. ATP + Pantothenate <=> ADP + D-4'-Phosphopantothenate (R03018, EC 2.7.1.33). Catalysed by type I pantothenate kinase: coaA (KTO58_16050).
2. D-4'-Phosphopantothenate <=> (R)-4'-Phosphopantothenoyl-L-cysteine. CTP + D-4'-Phosphopantothenate + L-Cysteine <=> CMP + Diphosphate + (R)-4'-Phosphopantothenoyl-L-cysteine (R04231, EC 6.3.2.5). Catalysed by phosphopantothenoylcysteine decarboxylase / phosphopantothenate---cysteine ligase: coaBC (KTO58_00230).
3. (R)-4'-Phosphopantothenoyl-L-cysteine <=> Pantetheine 4'-phosphate. (R)-4'-Phosphopantothenoyl-L-cysteine <=> Pantetheine 4'-phosphate + CO2 (R03269, EC 4.1.1.36). Catalysed by phosphopantothenoylcysteine decarboxylase / phosphopantothenate---cysteine ligase: coaBC.
4. Pantetheine 4'-phosphate <=> Dephospho-CoA. ATP + Pantetheine 4'-phosphate <=> Diphosphate + Dephospho-CoA (R03035, EC 2.7.7.3). Catalysed by pantetheine-phosphate adenylyltransferase: coaD (KTO58_04170).
5. Dephospho-CoA <=> CoA. ATP + Dephospho-CoA <=> ADP + CoA (R00130, EC 2.7.1.24). Catalysed by dephospho-CoA kinase: coaE (KTO58_04025).

Biotin biosynthesis, pimeloyl-ACP/CoA => biotin (module M00123, complete in this genome):
1. Pimeloyl-[acyl-carrier protein] <=> 8-Amino-7-oxononanoate. Pimeloyl-[acyl-carrier protein] + L-Alanine <=> 8-Amino-7-oxononanoate + Acyl-carrier protein + CO2 (R10124, EC 2.3.1.47). Catalysed by 8-amino-7-oxononanoate synthase: KTO58_05425.
2. New starting compound: Pimeloyl-CoA <=> 8-Amino-7-oxononanoate. Pimeloyl-CoA + L-Alanine <=> 8-Amino-7-oxononanoate + CoA + CO2 (R03210, EC 2.3.1.47). Catalysed by 8-amino-7-oxononanoate synthase: KTO58_05425.
3. 8-Amino-7-oxononanoate <=> 7,8-Diaminononanoate. S-Adenosyl-L-methionine + 8-Amino-7-oxononanoate <=> S-Adenosyl-4-methylthio-2-oxobutanoate + 7,8-Diaminononanoate (R03231, EC 2.6.1.62). Catalysed by adenosylmethionine---8-amino-7-oxononanoate aminotransferase: bioA (KTO58_08040).
4. 7,8-Diaminononanoate <=> Dethiobiotin. ATP + 7,8-Diaminononanoate + CO2 <=> ADP + Orthophosphate + Dethiobiotin (R03182, EC 6.3.3.3). Catalysed by dethiobiotin synthetase: bioD (KTO58_08350).
5. Dethiobiotin <=> Biotin. Dethiobiotin + Sulfur donor + 2 S-Adenosyl-L-methionine + 2 e- + 2 H+ <=> Biotin + 2 L-Methionine + 2 5'-Deoxyadenosine (R01078, EC 2.8.1.6). Catalysed by biotin synthase: bioB (KTO58_15870).

Adenine ribonucleotide biosynthesis, IMP => ADP,ATP (module M00049, complete in this genome):
1. IMP <=> N6-(1,2-Dicarboxyethyl)-AMP. GTP + IMP + L-Aspartate <=> GDP + Orthophosphate + N6-(1,2-Dicarboxyethyl)-AMP (R01135, EC 6.3.4.4). Catalysed by adenylosuccinate synthase: KTO58_28465.
2. N6-(1,2-Dicarboxyethyl)-AMP <=> AMP. N6-(1,2-Dicarboxyethyl)-AMP <=> Fumarate + AMP (R01083, EC 4.3.2.2). Catalysed by adenylosuccinate lyase: purB (KTO58_09810).
3. AMP <=> ADP. ATP + AMP <=> 2 ADP (R00127, EC 2.7.4.3). Catalysed by adenylate kinase: KTO58_23395.
4. ADP <=> ATP. ATP + NDP <=> ADP + Nucleoside triphosphate (R00331, EC 2.7.4.6). Catalysed by nucleoside-diphosphate kinase: KTO58_10280.

CMP-KDO biosynthesis, ribulose-5P => CMP-KDO (module M00063, complete in this genome):
1. D-Ribulose 5-phosphate <=> D-Arabinose 5-phosphate. D-Arabinose 5-phosphate <=> D-Ribulose 5-phosphate (R01530, EC 5.3.1.13). Catalysed by arabinose-5-phosphate isomerase: KTO58_23780.
2. D-Arabinose 5-phosphate <=> 3-Deoxy-D-manno-octulosonate 8-phosphate. 3-Deoxy-D-manno-octulosonate 8-phosphate + Orthophosphate <=> Phosphoenolpyruvate + D-Arabinose 5-phosphate + H2O (R03254, EC 2.5.1.55). Catalysed by 2-dehydro-3-deoxyphosphooctonate aldolase (KDO 8-P synthase): kdsA (KTO58_16735).
3. 3-Deoxy-D-manno-octulosonate 8-phosphate <=> 3-Deoxy-D-manno-octulosonate. 3-Deoxy-D-manno-octulosonate 8-phosphate + H2O <=> 3-Deoxy-D-manno-octulosonate + Orthophosphate (R03350, EC 3.1.3.45). Catalysed by 3-deoxy-D-manno-octulosonate 8-phosphate phosphatase (KDO 8-P phosphatase): KTO58_17145.
4. 3-Deoxy-D-manno-octulosonate <=> CMP-3-deoxy-D-manno-octulosonate. CTP + 3-Deoxy-D-manno-octulosonate <=> Diphosphate + CMP-3-deoxy-D-manno-octulosonate (R03351, EC 2.7.7.38). Catalysed by 3-deoxy-manno-octulosonate cytidylyltransferase (CMP-KDO synthetase): kdsB (KTO58_23640).

Histidine degradation, histidine => N-formiminoglutamate => glutamate (module M00045, complete in this genome):
1. L-Histidine <=> Urocanate. L-Histidine <=> Urocanate + Ammonia (R01168, EC 4.3.1.3). Catalysed by histidine ammonia-lyase: hutH (KTO58_16795).
2. Urocanate <=> 4-Imidazolone-5-propanoate. 4-Imidazolone-5-propanoate <=> Urocanate + H2O (R02914, EC 4.2.1.49). Catalysed by urocanate hydratase: hutU (KTO58_16790).
3. 4-Imidazolone-5-propanoate <=> N-Formimino-L-glutamate. 4-Imidazolone-5-propanoate + H2O <=> N-Formimino-L-glutamate (R02288, EC 3.5.2.7). Catalysed by imidazolonepropionase: hutI (KTO58_16785).
4. N-Formimino-L-glutamate <=> N-Formyl-L-glutamate. Reaction R02286.
5. N-Formyl-L-glutamate <=> L-Glutamate. Reaction R00525.
* Alternative to steps 4-5: N-Formimino-L-glutamate <=> L-Glutamate. N-Formimino-L-glutamate + H2O <=> L-Glutamate + Formamide (R02285, EC 3.5.3.8). Catalysed by formiminoglutamase: hutG (KTO58_16780).

Isoleucine biosynthesis, pyruvate => 2-oxobutanoate (module M00535, complete in this genome):
1. Pyruvate <=> (R)-2-Methylmalate. Acetyl-CoA + Pyruvate + H2O <=> (R)-2-Methylmalate + CoA (R07399, EC 2.3.3.21). Catalysed by (R)-citramalate synthase: KTO58_11180.
2. (R)-2-Methylmalate <=> 2-Methylmaleate. (R)-2-Methylmalate <=> 2-Methylmaleate + H2O (R03896, EC 4.2.1.35). Catalysed by 3-isopropylmalate/(R)-2-methylmalate dehydratase large subunit: leuC (KTO58_11170), leuC (KTO58_16920); 3-isopropylmalate/(R)-2-methylmalate dehydratase small subunit: leuD (KTO58_11175), leuD (KTO58_16910).
3. 2-Methylmaleate <=> D-erythro-3-Methylmalate. 2-Methylmaleate + H2O <=> D-erythro-3-Methylmalate (R03898, EC 4.2.1.35). Catalysed by 3-isopropylmalate/(R)-2-methylmalate dehydratase large subunit: leuC; 3-isopropylmalate/(R)-2-methylmalate dehydratase small subunit: leuD.
4. D-erythro-3-Methylmalate <=> 2-Oxobutanoate. 2-Oxobutanoate + CO2 + NADH + H+ <=> D-erythro-3-Methylmalate + NAD+ (R00994, EC 1.1.1.85). Catalysed by 3-isopropylmalate dehydrogenase: leuB (KTO58_11185), leuB (KTO58_16905).

Glycine cleavage system (module M00621, complete in this genome):
1. Glycine + Lipoylprotein <=> [Protein]-S8-aminomethyldihydrolipoyllysine + CO2 (R03425, EC 1.4.4.2). Catalysed by glycine cleavage system P protein (glycine dehydrogenase): gcvP (KTO58_17205).
2. [Protein]-S8-aminomethyldihydrolipoyllysine + Tetrahydrofolate <=> Dihydrolipoylprotein + 5,10-Methylenetetrahydrofolate + Ammonia (R04125, EC 2.1.2.10). Catalysed by glycine cleavage system T protein (aminomethyltransferase): gcvT (KTO58_24590).
3. Dihydrolipoylprotein <=> Lipoylprotein. Dihydrolipoylprotein + NAD+ <=> Lipoylprotein + NADH + H+ (R03815, EC 1.8.1.4). Catalysed by dihydrolipoyl dehydrogenase: lpdA.
4. From the substrate of step 2: Glycine + Tetrahydrofolate <=> Ammonia + 5,10-Methylenetetrahydrofolate. Glycine + Tetrahydrofolate + NAD+ <=> 5,10-Methylenetetrahydrofolate + Ammonia + CO2 + NADH + H+ (R01221, EC 1.4.1.27). Catalysed by glycine cleavage system P protein (glycine dehydrogenase): gcvP; dihydrolipoyl dehydrogenase: lpdA; glycine cleavage system T protein (aminomethyltransferase): gcvT; glycine cleavage system H protein: gcvH (KTO58_25640).

Leucine biosynthesis, 2-oxoisovalerate => 2-oxoisocaproate (module M00432, complete in this genome):
1. 3-Methyl-2-oxobutanoic acid + Acetyl-CoA <=> alpha-Isopropylmalate. alpha-Isopropylmalate + CoA <=> Acetyl-CoA + 3-Methyl-2-oxobutanoic acid + H2O (R01213, EC 2.3.3.13). Catalysed by 2-isopropylmalate synthase: KTO58_16900.
2. alpha-Isopropylmalate => (2R,3S)-3-Isopropylmalate. alpha-Isopropylmalate <=> 2-Isopropylmaleate + H2O (R03968, EC 4.2.1.33). Catalysed by 3-isopropylmalate/(R)-2-methylmalate dehydratase large subunit: leuC; 3-isopropylmalate/(R)-2-methylmalate dehydratase small subunit: leuD. Then: (2R,3S)-3-Isopropylmalate <=> 2-Isopropylmaleate + H2O (R04001, EC 4.2.1.33). Catalysed by 3-isopropylmalate/(R)-2-methylmalate dehydratase large subunit: leuC; 3-isopropylmalate/(R)-2-methylmalate dehydratase small subunit: leuD.
3. (2R,3S)-3-Isopropylmalate <=> 4-Methyl-2-oxopentanoate. (2R,3S)-3-Isopropylmalate + NAD+ <=> (2S)-2-Isopropyl-3-oxosuccinate + NADH + H+ (R04426, EC 1.1.1.85). Catalysed by 3-isopropylmalate dehydrogenase: leuB. Then: 4-Methyl-2-oxopentanoate + CO2 <=> (2S)-2-Isopropyl-3-oxosuccinate (R01652). Non-enzymatic.

Fatty acid biosynthesis, initiation (module M00082, complete in this genome):
1. Acetyl-CoA <=> Malonyl-CoA. ATP + Acetyl-CoA + HCO3- <=> ADP + Orthophosphate + Malonyl-CoA (R00742, EC 6.4.1.2). Catalysed by acetyl-CoA carboxylase, biotin carboxylase subunit: accC (KTO58_18395), accC (KTO58_19450); acetyl-CoA carboxylase carboxyl transferase subunit alpha: KTO58_01465; acetyl-CoA carboxylase carboxyl transferase subunit beta: accD (KTO58_08310); acetyl-CoA carboxylase biotin carboxyl carrier protein: accB (KTO58_18400).
2. Malonyl-CoA <=> Malonyl-[acyl-carrier protein]. Malonyl-CoA + Acyl-carrier protein <=> CoA + Malonyl-[acyl-carrier protein] (R01626, EC 2.3.1.39). Catalysed by [acyl-carrier-protein] S-malonyltransferase: fabD (KTO58_00285).
3. From the substrate of step 1: Acetyl-CoA <=> Acetyl-[acyl-carrier protein]. Reaction R01624.
4. Acetyl-[acyl-carrier protein] + Malonyl-[acyl-carrier protein] <=> Acetoacetyl-[acp]. Reaction R04355 (KTO58_00970, KTO58_17715, KTO58_17740, KTO58_17765, fabF), as in step 1 of module M00083.
* Alternative to steps 3-4: Acetyl-CoA + Malonyl-[acyl-carrier protein] <=> Acetoacetyl-[acp]. Acetyl-CoA + Malonyl-[acyl-carrier protein] <=> Acetoacetyl-[acp] + CoA + CO2 (R10707, EC 2.3.1.180). Catalysed by 3-oxoacyl-[acyl-carrier-protein] synthase III: KTO58_00310, KTO58_00940.

dTDP-L-Rha biosynthesis, Glc-1P => dTDP-L-Rha (module M00793, complete in this genome):
1. D-Glucose 1-phosphate <=> dTDP-glucose. dTTP + D-Glucose 1-phosphate <=> Diphosphate + dTDP-glucose (R02328, EC 2.7.7.24). Catalysed by glucose-1-phosphate thymidylyltransferase: rfbA (KTO58_26700), KTO58_27000.
2. dTDP-glucose <=> dTDP-4-oxo-6-deoxy-D-glucose. dTDP-glucose <=> dTDP-4-oxo-6-deoxy-D-glucose + H2O (R06513, EC 4.2.1.46). Catalysed by dTDP-glucose 4,6-dehydratase: KTO58_19485, rfbB (KTO58_19490), KTO58_25265.
3. dTDP-4-oxo-6-deoxy-D-glucose <=> dTDP-4-dehydro-beta-L-rhamnose (R06514, EC 5.1.3.13). Catalysed by dTDP-4-dehydrorhamnose 3,5-epimerase: rfbC (KTO58_19495).
4. dTDP-4-dehydro-beta-L-rhamnose <=> dTDP-L-rhamnose. dTDP-L-rhamnose + NADP+ <=> dTDP-4-dehydro-beta-L-rhamnose + NADPH + H+ (R02777, EC 1.1.1.133). Catalysed by dTDP-4-dehydrorhamnose reductase: KTO58_16020, rfbD (KTO58_19500), rfbD (KTO58_19505).

Lipoic acid biosynthesis, plants and bacteria, octanoyl-ACP => dihydrolipoyl-E2/H (module M00881, complete in this genome):
1. Octanoyl-[acp] <=> [Lipoyl-carrier protein E2]-N6-octanoyl-L-lysine. Octanoyl-[acp] + Lipoyl-carrier protein E2 <=> [Lipoyl-carrier protein E2]-N6-octanoyl-L-lysine + Acyl-carrier protein (R12427, EC 2.3.1.181). Catalysed by lipoyl(octanoyl) transferase: lipB (KTO58_17475).
2. [Lipoyl-carrier protein E2]-N6-octanoyl-L-lysine <=> Enzyme N6-(dihydrolipoyl)lysine. [Lipoyl-carrier protein E2]-N6-octanoyl-L-lysine + [Fe-S] cluster scaffold protein carrying a [4Fe-4S]2+ cluster + 2 S-Adenosyl-L-methionine + 2 Reduced [2Fe-2S] ferredoxin + 8 H+ <=> Enzyme N6-(dihydrolipoyl)lysine + [Fe-S] cluster scaffold protein + 2 Hydrogen sulfide + 4 Fe2+ + 2 L-Methionine + 2 5'-Deoxyadenosine + 2 Oxidized [2Fe-2S] ferredoxin (R12423, EC 2.8.1.8). Catalysed by lipoyl synthase: lipA (KTO58_17105).
3. From the substrate of step 1: Octanoyl-[acp] <=> [Glycine cleavage system H]-N6-octanoyl-L-lysine. Octanoyl-[acp] + Glycine cleavage system H <=> [Glycine cleavage system H]-N6-octanoyl-L-lysine + Acyl-carrier protein (R12428, EC 2.3.1.181). Catalysed by lipoyl(octanoyl) transferase: lipB.
4. [Glycine cleavage system H]-N6-octanoyl-L-lysine <=> Dihydrolipoylprotein. [Glycine cleavage system H]-N6-octanoyl-L-lysine + [Fe-S] cluster scaffold protein carrying a [4Fe-4S]2+ cluster + 2 S-Adenosyl-L-methionine + 2 Reduced [2Fe-2S] ferredoxin + 8 H+ <=> Dihydrolipoylprotein + [Fe-S] cluster scaffold protein + 2 Hydrogen sulfide + 4 Fe2+ + 2 L-Methionine + 2 5'-Deoxyadenosine + 2 Oxidized [2Fe-2S] ferredoxin (R12424, EC 2.8.1.8). Catalysed by lipoyl synthase: lipA.

Proline metabolism (module M00972, complete in this genome):
1. L-Ornithine <=> L-Glutamate 5-semialdehyde. L-Ornithine + 2-Oxoglutarate <=> L-Glutamate 5-semialdehyde + L-Glutamate (R00667, EC 2.6.1.13). Catalysed by ornithine--oxo-acid transaminase: rocD (KTO58_09840).
2. L-Glutamate 5-semialdehyde <=> (S)-1-Pyrroline-5-carboxylate. L-Glutamate 5-semialdehyde <=> (S)-1-Pyrroline-5-carboxylate + H2O (R03314). Non-enzymatic.
3. (S)-1-Pyrroline-5-carboxylate <=> L-Proline. L-Proline + NAD+ <=> (S)-1-Pyrroline-5-carboxylate + NADH + H+ (R01248, EC 1.5.1.2). Catalysed by pyrroline-5-carboxylate reductase: proC (KTO58_24320). Alternatively: L-Proline + NADP+ <=> (S)-1-Pyrroline-5-carboxylate + NADPH + H+ (R01251, EC 1.5.1.2). Catalysed by pyrroline-5-carboxylate reductase: proC.
4. L-Proline <=> (S)-1-Pyrroline-5-carboxylate. L-Proline + Quinone <=> (S)-1-Pyrroline-5-carboxylate + Hydroquinone (R01253, EC 1.5.5.2). Catalysed by proline dehydrogenase: KTO58_16210.

GDP-DDmanHep biosynthesis, sedoheptulose-7P => GDP-DDmanHep (module M01028, complete in this genome):
1. Sedoheptulose 7-phosphate <=> D-glycero-alpha-D-manno-Heptose 7-phosphate (R09769, EC 5.3.1.28). Catalysed by D-sedoheptulose 7-phosphate isomerase: KTO58_06620.
2. D-glycero-alpha-D-manno-Heptose 7-phosphate <=> D-glycero-alpha-D-manno-Heptose 1,7-bisphosphate. D-glycero-alpha-D-manno-Heptose 7-phosphate + ATP <=> D-glycero-alpha-D-manno-Heptose 1,7-bisphosphate + ADP (R09770, EC 2.7.1.168). Catalysed by D-glycero-alpha-D-manno-heptose-7-phosphate kinase: KTO58_06625.
3. D-glycero-alpha-D-manno-Heptose 1,7-bisphosphate <=> D-glycero-alpha-D-manno-Heptose 1-phosphate. D-glycero-alpha-D-manno-Heptose 1,7-bisphosphate + H2O <=> D-glycero-alpha-D-manno-Heptose 1-phosphate + Orthophosphate (R09771, EC 3.1.3.83). Catalysed by D-glycero-D-manno-heptose 1,7-bisphosphate phosphatase: KTO58_05015.
4. D-glycero-alpha-D-manno-Heptose 1-phosphate <=> GDP-D-glycero-alpha-D-manno-heptose. D-glycero-alpha-D-manno-Heptose 1-phosphate + GTP <=> GDP-D-glycero-alpha-D-manno-heptose + Diphosphate (R09772, EC 2.7.7.71). Catalysed by D-glycero-alpha-D-manno-heptose 1-phosphate guanylyltransferase: KTO58_06615.

UDP-GalNAcA biosynthesis, UDP-GlcNAc => UDP-GalNAcA (module M01036, complete in this genome):
1. UDP-N-acetyl-alpha-D-glucosamine <=> UDP-N-acetyl-2-amino-2-deoxy-D-glucuronate. UDP-N-acetyl-alpha-D-glucosamine + 2 NAD+ + H2O <=> UDP-N-acetyl-2-amino-2-deoxy-D-glucuronate + 2 NADH + 2 H+ (R00421, EC 1.1.1.136). Catalysed by UDP-N-acetyl-D-glucosamine/UDP-N-acetyl-D-galactosamine dehydrogenase: KTO58_12690.
2. UDP-N-acetyl-2-amino-2-deoxy-D-glucuronate <=> UDP-N-acetyl-D-galactosaminuronic acid (R08706, EC 5.1.3.45). Catalysed by UDP-N-acetylglucosamine/UDP-N-acetyl-alpha-D-glucosaminouronate 4-epimerase: KTO58_12685.
3. From the substrate of step 1: UDP-N-acetyl-alpha-D-glucosamine <=> UDP-N-acetyl-D-galactosamine (R00418, EC 5.1.3.7). Catalysed by UDP-N-acetylglucosamine/UDP-N-acetyl-alpha-D-glucosaminouronate 4-epimerase: KTO58_12685.
